One subsystem of Flavobacterium_sp_S21_bc17_testmultiplegenomes (TheMEMOLab/SalmonMicrobialGenomeAtlas_SMGA), a genome-scale metabolic model of an organism or community that the file does not name: 4 reactions and 3 genes.

1. Aminobutyraldehyde Dehydrogenase, EC 1.2.1.-, 1.2.1.19, 1.2.1.3
   4-Aminobutanal + H2O + NAD+ => 4-Aminobutanoate + 2 H+ + NADH  (cytosol)
   Genes: Flavobacterium_sp._S21_bc17__testmultiplegenomes.RAST.CDS.1976 or Flavobacterium_sp._S21_bc17__testmultiplegenomes.RAST.CDS.2236

2. 4-Aminobutyraldehyde:nad[c]+ oxidoreductase
   4-Aminobutanal + H2O + NADP+ <=> 4-Aminobutanoate + 2 H+ + NADPH  (cytosol)
   Genes: Flavobacterium_sp._S21_bc17__testmultiplegenomes.RAST.CDS.2236 or Flavobacterium_sp._S21_bc17__testmultiplegenomes.RAST.CDS.1976

3. Aspartate 1-Decarboxylase, EC 4.1.1.11, 4.1.1.15
   L-aspartate + H+ => beta-alanine + CO2  (cytosol)
   Genes: Flavobacterium_sp._S21_bc17__testmultiplegenomes.RAST.CDS.3914

4. Beta-Aminopropion Aldehyde:NAD+ Oxidoreductase
   beta-Aminopropion aldehyde + H2O + NAD+ => beta-alanine + 2 H+ + NADH  (cytosol)
   Genes: Flavobacterium_sp._S21_bc17__testmultiplegenomes.RAST.CDS.2236 or Flavobacterium_sp._S21_bc17__testmultiplegenomes.RAST.CDS.1976

Genes: Flavobacterium_sp._S21_bc17__testmultiplegenomes.RAST.CDS.1976, Flavobacterium_sp._S21_bc17__testmultiplegenomes.RAST.CDS.2236, Flavobacterium_sp._S21_bc17__testmultiplegenomes.RAST.CDS.3914

Subsystem: Beta-alanine metabolism